AGORA2 Streptococcus pneumoniae GA07228: Vitamin B12 metabolism
Organism: Streptococcus pneumoniae GA07228
11 reactions and 1 gene.

- Adenosyl cobyrinate diamide + 4 ATP + 4 L-glutamine + 4 H2O → adenosyl-cobyric acid + 4 ADP + 4 L-glutamate + 4 H+ + 4 phosphate in the cytosol. adenosylcobyric acid synthase (glutamine-hydrolysing) (EC 6.3.5.10), encoded by 760754.3.1490.peg. MetaNetX MNXR81554.
- ATP + Cobinamide + H+ ⇌ Adenosyl cobinamide + triphosphate(5-) in the cytosol. Cobinamide adenyltransferase (EC 2.5.1.17), no gene assigned. MetaNetX MNXR81868.
- Adenosyl cobinamide + ATP → Adenosyl cobinamide phosphate + ADP + H+ in the cytosol. Adenosyl cobinamide kinase (EC 2.7.1.156), no gene assigned. MetaNetX MNXR81559.
- Adenosyl cobinamide phosphate + GTP + H+ → Adenosine-GDP-cobinamide + Diphosphate in the cytosol. Adenosyl cobinamide phosphate guanyltransferase (EC 2.7.1.156), no gene assigned. MetaNetX MNXR356.
- Adenosine-GDP-cobinamide + N1-(alpha-D-ribosyl)-5,6-dimethylbenzimidazole → Adenosylcobalamin + GMP + H+ in the cytosol. Adenosylcobalamin 5-phosphate synthase (EC 3.1.3.73), no gene assigned. MetaNetX MNXR81563.
- 2 S-Adenosyl-L-methionine + Coproporphyrinogen III → 2 CO2 + 2 5-Deoxyadenosine + 2 L-methionine + Protoporphyrinogen IX in the cytosol. Oxygen Independent coproporphyrinogen-III oxidase (EC 1.3.99.22), no gene assigned. MetaNetX MNXR1273.
- 3 Fumarate + Protoporphyrinogen IX → Protoporphyrin + 3 Succinate in the cytosol. protoporphyrinogen oxidase (anaerobic) (EC 1.3.3.4), no gene assigned. MetaNetX MNXR69778.
- N1-(5-Phospho-alpha-D-ribosyl)-5,6-dimethylbenzimidazole + H2O → phosphate + N1-(alpha-D-ribosyl)-5,6-dimethylbenzimidazole in the cytosol. alpha-ribazole 5-phosphate phosphatase (EC 3.1.3.-), no gene assigned. MetaNetX MNXR4671.
- 2 S-Adenosyl-L-methionine + Uroporphyrinogen III → 2 S-Adenosyl-L-homocysteine + dihydrosirohydrochlorin + H+ in the cytosol. uroporphyrinogen methyltransferase (EC 2.1.1.107), no gene assigned. MetaNetX MNXR5286.
- dihydrosirohydrochlorin + NAD+ → H+ + NADH + sirohydrochlorin in the cytosol. sirohydrochlorin dehydrogenase (NAD) (EC 1.3.1.76, 2.1.1.107), no gene assigned. MetaNetX MNXR69898.
- Fe2+ + sirohydrochlorin → 3 H+ + Siroheme in the cytosol. sirohydrochlorin ferrochelatase (EC 2.1.1.107, 1.3.1.76, 4.99.1.4), no gene assigned. MetaNetX MNXR69900.